kegg_model (ArnaudBelcour/kegg2bipartitegraph): Stilbenoid, diarylheptanoid and gingerol biosynthesis
Organism: an organism or community that the file does not name
34 reactions and 13 genes.

1. cinnamoyl-CoA,[reduced NADPH---hemoprotein reductase]:oxygen oxidoreductase (4-hydroxylating)
   Cinnamoyl-CoA + [Reduced NADPH---hemoprotein reductase] + Oxygen => p-Coumaroyl-CoA + [Oxidized NADPH---hemoprotein reductase] + H2O  (cytosol)
   Genes: K00487

2. p-coumaroyl-CoA:quinate hydroxycinnamoyltransferase
   p-Coumaroyl-CoA + Quinate => CoA + p-Coumaroyl quinic acid  (cytosol)
   Genes: K13065

3. trans-5-O-(4-coumaroyl)-D-quinate,[reduced NADPH---hemoprotein reductase]:oxygen oxidoreductase (3'-hydroxylating)
   p-Coumaroyl quinic acid + [Reduced NADPH---hemoprotein reductase] + Oxygen => Chlorogenate + [Oxidized NADPH---hemoprotein reductase] + H2O  (cytosol)
   Genes: K09754

4. p-coumaroyl-CoA:p-coumaroyl-diketide-CoA C-coumaroyltransferase (thioester-hydrolysing and decarboxylating)
   p-Coumaroyl-diketide-CoA + p-Coumaroyl-CoA + H2O => Bisdemethoxycurcumin + 2 CoA + CO2  (cytosol)
   Genes: K17211

5. R08811
   Bisdemethoxycurcumin => Demethoxycurcumin  (cytosol)

6. R08812
   Demethoxycurcumin => Curcumin  (cytosol)

7. UDP-glucose:curcumin glucosyltransferase
   Curcumin + UDP-glucose => Curcumin monoglucoside + UDP  (cytosol)
   Genes: K13235

8. UDP-glucose:curcumin-monoglucoside glucosyltransferase
   Curcumin monoglucoside + UDP-glucose => Curcumin diglucoside + UDP  (cytosol)
   Genes: K13235

9. 4-coumaroyl-CoA:shikimate O-(hydroxycinnamoyl)transferase
   p-Coumaroyl-CoA + Shikimate => CoA + 4-Coumaroylshikimate  (cytosol)
   Genes: K13065

10. trans-5-O-(4-coumaroyl)-D-shikimate,[reduced NADPH---hemoprotein reductase]:oxygen oxidoreductase (3'-hydroxylating)
   4-Coumaroylshikimate + [Reduced NADPH---hemoprotein reductase] + Oxygen => 5-O-Caffeoylshikimic acid + [Oxidized NADPH---hemoprotein reductase] + H2O  (cytosol)
   Genes: K09754

11. 5-O-caffeoylshikimic acid:shikimate hydroxycinnamoyltransferase
   5-O-Caffeoylshikimic acid + CoA => Caffeoyl-CoA + Shikimate  (cytosol)
   Genes: K13065

12. caffeoyl-CoA:quinate O-(3,4-dihydroxycinnamoyl)transferase
   Caffeoyl-CoA + Quinate => CoA + Chlorogenate  (cytosol)
   Genes: K13065

13. S-adenosyl-L-methionine:caffeoyl-CoA 3-O-methyltransferase
   S-Adenosyl-L-methionine + Caffeoyl-CoA => S-Adenosyl-L-homocysteine + Feruloyl-CoA  (cytosol)
   Genes: K00588

14. R08797
   Feruloyl-CoA + Malonyl-CoA + Hexanoyl-CoA + H2O => 1-Dehydro-[6]-gingerdione + 3 CoA + 2 CO2  (cytosol)

15. R08800
   1-Dehydro-[6]-gingerdione => [6]-Gingerol  (cytosol)

16. feruloyl-CoA:malonyl-CoA C-feruloyltransferase (decarboxylating)
   Feruloyl-CoA + Malonyl-CoA => Feruloyl-diketide-CoA + CoA + CO2  (cytosol)
   Genes: K13233

17. p-coumaroyl-CoA:feruloyl-diketide-CoA C-coumaroyltransferase (thioester-hydrolysing and decarboxylating)
   Feruloyl-diketide-CoA + p-Coumaroyl-CoA + H2O => Demethoxycurcumin + 2 CoA + CO2  (cytosol)
   Genes: K17211

18. feruloyl-CoA:feruloylacetyl-CoA feruloyltransferase (curcumin-forming)
   Feruloyl-diketide-CoA + Feruloyl-CoA + H2O => Curcumin + 2 CoA + CO2  (cytosol)
   Genes: K13234 or K17211

19. feruloyl-CoA:p-coumaroyl-diketide-CoA C-feruloyltransferase (thioester-hydrolysing and decarboxylating)
   p-Coumaroyl-diketide-CoA + Feruloyl-CoA + H2O => Demethoxycurcumin + 2 CoA + CO2  (cytosol)
   Genes: K13234 or K17211

20. p-coumaroyl-CoA:caffeoyl-CoA 3-hydroxylase
   p-Coumaroyl-CoA => Caffeoyl-CoA  (cytosol)

21. p-coumaroyl-CoA:malonyl-CoA C-coumaroyltransferase (decarboxylating)
   p-Coumaroyl-CoA + Malonyl-CoA => p-Coumaroyl-diketide-CoA + CoA + CO2  (cytosol)
   Genes: K13233

22. malonyl-CoA:4-coumaroyl-CoA malonyltransferase (cyclizing)
   3 Malonyl-CoA + p-Coumaroyl-CoA => 4 CoA + Resveratrol + 4 CO2  (cytosol)
   Genes: K13232

23. rxn02968
   Resveratrol => Piceatannol  (cytosol)

24. S-adenosyl-L-methionine:trans-resveratrol 4'-O-methyltransferase
   S-Adenosyl-L-methionine + Resveratrol => S-Adenosyl-L-homocysteine + 4'-O-Methyl-trans-resveratrol  (cytosol)
   Genes: K27984

25. S-adenosyl-L-methionine:trans-resveratrol 3,5-O-dimethyltransferase
   2 S-Adenosyl-L-methionine + Resveratrol => 2 S-Adenosyl-L-homocysteine + Pterostilbene  (cytosol)
   Genes: K16040

26. R08796
   p-Coumaroyl-CoA + Malonyl-CoA + Hexanoyl-CoA + H2O => 1-(4-Hydroxyphenyl)-1-decene-3,5-dione + 3 CoA + 2 CO2  (cytosol)

27. R08801
   1-(4-Hydroxyphenyl)-1-decene-3,5-dione => 1-(3,4-Dihydroxyphenyl)-1-decene-3,5-dione  (cytosol)

28. R08799
   1-(3,4-Dihydroxyphenyl)-1-decene-3,5-dione => 1-(3,4-Dihydroxyphenyl)-5-hydroxy-3-decanone  (cytosol)

29. S-adenosyl-L-methionine:1-(3,4-dihydroxyphenyl)-5-hydroxy-3-decanone O-methyltransferase
   1-(3,4-Dihydroxyphenyl)-5-hydroxy-3-decanone + S-Adenosyl-L-methionine => [6]-Gingerol + S-Adenosyl-L-homocysteine  (cytosol)

30. S-adenosyl-L-methionine:1-(3,4-dihydroxyphenyl)-1-decene-3,5-dione O-methyltransferase
   1-(3,4-Dihydroxyphenyl)-1-decene-3,5-dione + S-Adenosyl-L-methionine => 1-Dehydro-[6]-gingerdione + S-Adenosyl-L-homocysteine  (cytosol)

31. R08798
   1-(4-Hydroxyphenyl)-1-decene-3,5-dione => 5-Hydroxy-1-(4-hydroxyphenyl)-3-decanone  (cytosol)

32. R08802
   5-Hydroxy-1-(4-hydroxyphenyl)-3-decanone => 1-(3,4-Dihydroxyphenyl)-5-hydroxy-3-decanone  (cytosol)

33. 4-coumaroyl-CoA:malonyl-CoA 4-coumaryltransferase (bisdemethoxycurcumin-forming)
   2 p-Coumaroyl-CoA + Malonyl-CoA + H2O => 3 CoA + Bisdemethoxycurcumin + 2 CO2  (cytosol)
   Genes: K17212

34. malonyl-CoA:cinnamoyl-CoA malonyltransferase (cyclizing)
   3 Malonyl-CoA + Cinnamoyl-CoA => 4 CoA + Pinosylvin + 4 CO2  (cytosol)
   Genes: K13231